# PreQ0 Metabolism (SMP0463194)

Organism: Bacteroides salyersiae WAL 10018 = DSM 18765 = JCM 12988
Category: Metabolite Pathway / Metabolic
Propagated by homology from SMP0001907

## Summary
PreQ0 or 7-cyano-7-carbaguanine is biosynthesized by degrading GTP. GTP first interacts with water through a GTP cyclohydrolase resulting in the release of a formate, a hydrogen ion and a 7,8-dihydroneopterin 3'-triphosphate. The latter compound then interacts with water through a 6-carboxy-5,6,7,8-tetrahydropterin synthase resulting in a acetaldehyde, triphosphate, 2 hydrogen ion and 6-carboxy-5,6,7,8-tetrahydropterin. The latter compound then reacts spontaneously with a hydrogen ion resulting in the release of a ammonium molecule and a 7-carboxy-7-deazaguanine. This compound then interacts with ATP and ammonium through 7-cyano-7-deazaguanine synthase resulting in the release of water, phosphate, ADP, hydrogen ion and a 7-cyano-7-carbaguanine. The degradation of 7-cyano-7-deazaguanine can lead to produce a preQ1 or a queuine by reacting with 3 hydrogen ions and 2 NADPH through a 7-cyano-7-deazaguanine reductase. PreQ1 then interacts with a guanine 34 in tRNA through a tRNA-guanine transglycosylase resulting in a release of a guanine and a 7-aminomethyl-7-deazaguanosine 34 in tRNA. This nucleic acid then interacts with SAM through a S-adenosylmethionine tRNA ribosyltransferase-isomerase resulting in a release of a hydrogen ion, L-methionine, adenine and an epoxyqueuosine